One subsystem of KB1 (AGStecher/OMM12-Resource), a genome-scale metabolic model of Enterococcus faecalis: 17 reactions.

1. Acyl-CoA:2-acyl-sn-glycerol-3-phosphate O-acyltransferase, EC 2.3.1.51
   Acyl-CoA + 2-Acyl-sn-glycerol 3-phosphate => H+ + CoA + 1,2-diacyl-sn-glycerol 3-phosphate  (cytosol)

2. 1-tetradecanoyl-sn-glycerol 3-phosphate O-acyltransferase (n-C12:0), EC 2.3.1.51
   H+ + Dodecanoyl-ACP + 1-dodecanoyl-sn-glycerol 3-phosphate => ACP + 1,2-didodecanoyl-sn-glycerol 3-phosphate  (cytosol)

3. 1-tetradecanoyl-sn-glycerol 3-phosphate O-acyltransferase (n-C14:0), EC 2.3.1.51
   H+ + Myristoyl-ACP + 1-tetradecanoyl-sn-glycerol 3-phosphate <=> ACP + 1,2-ditetradecanoyl-sn-glycerol 3-phosphate  (cytosol)

4. 1-tetradec-7-enoyl-sn-glycerol 3-phosphate O-acyltransferase (n-C14:1), EC 2.3.1.51
   Tetradecenoyl-ACP + 1-tetradec-7-enoyl-sn-glycerol 3-phosphate => ACP + 1,2-ditetradec-7-enoyl-sn-glycerol 3-phosphate  (cytosol)

5. 1-hexadecanoyl-sn-glycerol 3-phosphate O-acyltransferase (n-C16:0), EC 2.3.1.51
   Palmitoyl-ACP + 1-hexadecanoyl-sn-glycerol 3-phosphate => ACP + 1,2-dihexadecanoyl-sn-glycerol 3-phosphate  (cytosol)

6. 1-hexadec-7-enoyl-sn-glycerol 3-phosphate O-acyltransferase (n-C16:1), EC 2.3.1.51
   Hexadecenoyl-ACP + 1-hexadec-9-enoyl-sn-glycerol 3-phosphate => ACP + 1,2-dihexadec-9-enoyl-sn-glycerol 3-phosphate  (cytosol)

7. 1-octadecanoyl-sn-glycerol 3-phosphate O-acyltransferase (n-C18:0), EC 2.3.1.51
   H+ + Octadecanoyl-ACP + 1-octadecanoyl-sn-glycerol 3-phosphate => ACP + 1,2-dioctadecanoyl-sn-glycerol 3-phosphate  (cytosol)

8. 1-octadec-7-enoyl-sn-glycerol 3-phosphate O-acyltransferase (n-C18:1), EC 2.3.1.51
   Octadecenoyl-ACP + 1-octadec-11-enoyl-sn-glycerol 3-phosphate => ACP + 1,2-dioctadec-11-enoyl-sn-glycerol 3-phosphate  (cytosol)

9. palmitoyl-1-acylglycerol-3-phosphate O-acyltransferase, EC 2.3.1.51
   Palmitoyl-CoA + 1-hexadecanoyl-sn-glycerol 3-phosphate => CoA + 1,2-dihexadecanoyl-sn-glycerol 3-phosphate  (cytosol)

10. myristoyl-1-acylglycerol-3-phosphate O-acyltransferase, EC 2.3.1.51
   H+ + Myristoyl-CoA + 1-tetradecanoyl-sn-glycerol 3-phosphate => CoA + 1,2-ditetradecanoyl-sn-glycerol 3-phosphate  (cytosol)

11. stearoyl-1-acylglycerol-3-phosphate O-acyltransferase, EC 2.3.1.51
   H+ + 1-octadecanoyl-sn-glycerol 3-phosphate + strcoa => CoA + 1,2-dioctadecanoyl-sn-glycerol 3-phosphate  (cytosol)

12. isoheptadecanoyl-1-acylglycerol-3-phosphate O-acyltransferase, EC 2.3.1.51
   fa11coa + 1-isoheptadecanoyl-sn-glycerol 3-phosphate => H+ + CoA + 1,2-diisoheptadecanoyl-sn-glycerol 3-phosphate  (cytosol)

13. anteisoheptadecanoyl-1-acylglycerol-3-phosphate O-acyltransferase, EC 2.3.1.51
   fa12coa + 1-anteisoheptadecanoyl-sn-glycerol 3-phosphate => H+ + CoA + 1,2-dianteisoheptadecanoyl-sn-glycerol 3-phosphate  (cytosol)

14. isotetradecanoyl-1-acylglycerol-3-phosphate O-acyltransferase, EC 2.3.1.51
   fa1coa + 1-isotetradecanoyl-sn-glycerol 3-phosphate => H+ + CoA + 1,2-diisotetradecanoyl-sn-glycerol 3-phosphate  (cytosol)

15. isopentadecanoyl-1-acylglycerol-3-phosphate O-acyltransferase, EC 2.3.1.51
   fa3coa + 1-isopentadecanoyl-sn-glycerol 3-phosphate => H+ + CoA + 1,2-diisopentadecanoyl-sn-glycerol 3-phosphate  (cytosol)

16. anteisopentadecanoyl-1-acylglycerol-3-phosphate O-acyltransferase, EC 2.3.1.51
   fa4coa + 1-anteisopentadecanoyl-sn-glycerol 3-phosphate => H+ + CoA + 1,2-dianteisopentadecanoyl-sn-glycerol 3-phosphate  (cytosol)

17. isohexadecanoyl-1-acylglycerol-3-phosphate O-acyltransferase, EC 2.3.1.51
   fa6coa + 1-isohexadecanoyl-sn-glycerol 3-phosphate => H+ + CoA + 1,2-diisohexadecanoyl-sn-glycerol 3-phosphate  (cytosol)

Subsystem: phospholipid remodeling (phosphatidate, yeast)